carveme_model (C-CoMP-STC/GEM-mit1002), a genome-scale metabolic model of an organism or community that the file does not name: subsystems with one or two reactions
The model file names no subsystems; reactions are grouped by the subsystem or pathway that their identifiers have in BiGG, VMH, KEGG or MetaCyc, so a group may be only a fragment of its pathway.

1. 2-dehydropantoate formaldehyde-lyase (3-methyl-2-oxobutanoate-forming), EC 2.1.2.11, 4.1.2.12
   2-Dehydropantoate ⇌ 3-Methyl-2-oxobutanoate + Formaldehyde  (cytosol)
Subsystem: Pantothenate and CoA biosynthesis

1. Phosphoacetylglucosamine mutase, EC 5.4.2.3
   N-Acetyl-D-glucosamine 6-phosphate ⇌ N-Acetyl-D-glucosamine 1-phosphate  (cytosol)
Subsystem: Aminosugars metabolism

1. Acetolactate synthase, EC 2.2.1.6
   H+ + Pyruvate + Thiamine diphosphate → CO2 + Hydroxy ethyl Thiamin diphosphate  (cytosol)
Subsystem: Energy Production and Conversion

1. Acyl-CoA dehydrogenase (hexadecanoyl-CoA)
   NAD+ + Palmitoyl-CoA (n-C16:0CoA) ⇌ H+ + Trans-Hexadec-2-enoyl-CoA + NADH  (cytosol)
   Genes: anvio_prot_seqs_2137
Subsystem: Lipids

1. ATAH_1
   Allantoate + H2O ⇌ (-)-Ureidoglycolate + Urea  (cytosol)
2. THIH
   Reduced thioredoxin → 2 H+ + Oxidized thioredoxin  (cytosol)
Subsystem: Purine metabolism

1. Chorismate transport inout via proton symport
   Chorismate [extracellular space] + H+ [extracellular space] → Chorismate [cytosol] + H+ [cytosol]
Subsystem: Secondary transporters

1. Adenylate kinase
   CMP + CTP ⇌ 2 CDP  (cytosol)
Subsystem: Nucleotides

1. DCMP deaminase, EC 3.5.4.12
   DCMP + H2O + H+ → DUMP + Ammonium  (cytosol)
Subsystem: Pyrimidine metabolism

1. Dihydroneopterin aldolase
   Dihydroneopterin → 2 Amino 4 hydroxy 6 hydroxymethyl 7 8 dihydropteridine + Glycolaldehyde  (cytosol)
2. Dihydropteroate synthase
   2 Amino 4 hydroxy 6 hydroxymethyl 7 8 dihydropteridine + 4-Aminobenzoate → Dihydropteroate + H2O  (cytosol)
Subsystem: Folate biosynthesis

1. Dihydoorotic acid dehydrogenase, EC 1.3.1.14
   NADH + Orotate + H+ → (S)-Dihydroorotate + NAD+  (cytosol)
Subsystem: Pyrimidine Biosynthesis

1. Deoxyinosine kinase
   ATP + Deoxyinosine → ADP + DIMP C10H12N4O7P + H+  (cytosol)
2. Phosphoribosylformylglycinamidine synthase, EC 6.3.5.3
   ATP + N2-Formyl-N1-(5-phospho-D-ribosyl)glycinamide + L-Glutamine + H2O → ADP + 2-(Formamido)-N1-(5-phospho-D-ribosyl)acetamidine + L-Glutamate + 2 H+ + Phosphate  (cytosol)
Subsystem: Nucleotides and nucleic acids

1. Fatty acid  CoA ligase  octadecanoate, EC 6.2.1.3
   ATP + CoA + Octadecanoate (n-C18:0) → AMP + Diphosphate + Stearoyl-CoA (n-C18:0CoA)  (cytosol)
2. Fatty-acid--CoA ligase (octanoate), EC 6.2.1.3
   ATP + CoA + Octanoate (n-C8:0) → AMP + Octanoyl-CoA (n-C8:0CoA) + Diphosphate  (cytosol)
Subsystem: Fatty acid activation

1. Formaldehyde dismutase
   2 Formaldehyde + H2O → Formate + H+ + Methanol  (cytosol)
Subsystem: Formaldehyde Metabolism

1. Fatty acid synthase  n C181
   4 H+ + Hexadecanoate (n-C16:0) + Malonyl CoA + 3 NADPH + O2 → CO2 + CoA + 3 H2O + 3 NADP+ + Octadecenoate (n-C18:1)  (cytosol)
2. FAO10
   ATP + 9 CoA + 7 FAD + 8 H2O + 8 NAD+ + Octadecenoate (n-C18:1) → 9 Acetyl-CoA + AMP + 7 FADH2 + 8 H+ + 8 NADH + Diphosphate  (cytosol)
Subsystem: Fatty Acid Metabolism

1. Glycerophosphodiester phosphodiesterase (Glycerophosphoglycerol)
   Glycerophosphoglycerol [extracellular space] + H2O [cytosol] → Glycerol 3-phosphate [cytosol] + Glycerol [cytosol] + H+ [cytosol]
2. Glycerol kinase (reversible)
   ATP + Glycerol → ADP + Glycerol 3-phosphate + H+  (cytosol)
Subsystem: Lipid Metabolism

1. HCO3 equilibration reaction, EC 4.2.1.1
   CO2 + H2O ⇌ H+ + Bicarbonate  (cytosol)
   Genes: none (spontaneous)
Subsystem: Butanoate metabolism

1. Imidazoleglycerol phosphate dehydratase, EC 4.2.1.19
   D-erythro-1-(Imidazol-4-yl)glycerol 3-phosphate → H2O + 3-(Imidazol-4-yl)-2-oxopropyl phosphate  (cytosol)
2. Phosphoribosyl AMP cyclohydrolase, EC 3.5.4.19
   H2O + 1-(5-Phosphoribosyl)-AMP → 1-(5-Phosphoribosyl)-5-[(5-phosphoribosylamino)methylideneamino]imidazole-4-carboxamide  (cytosol)
Subsystem: Amino acids and related molecules

1. L-lysine transport via ABC system, EC 3.6.3.21
   ATP [cytosol] + H2O [cytosol] + L-Lysine [extracellular space] → ADP [cytosol] + H+ [cytosol] + L-Lysine [cytosol] + Phosphate [cytosol]
2. L-threonine transport via ABC system
   ATP [cytosol] + H2O [cytosol] + L-Threonine [extracellular space] → ADP [cytosol] + H+ [cytosol] + Phosphate [cytosol] + L-Threonine [cytosol]
Subsystem: ATP-driven transport

1. Myo Inositol 1 phosphate synthase, EC 5.5.1.4
   D-Glucose 6-phosphate → 1D-myo-Inositol 1-phosphate  (cytosol)
Subsystem: Inositol phosphate metabolism

1. NADH dehydrogenase (ubiquinone-8 & 3.5 protons), EC 1.6.5.3
   4.5 H+ [cytosol] + NADH [cytosol] + Ubiquinone-8 [cytosol] → 3.5 H+ [extracellular space] + NAD+ [cytosol] + Ubiquinol-8 [cytosol]
Subsystem: Oxidoreduction of electron transfer metabolites

1. NAPRTase (rev), EC 2.4.2.11
   H+ + Nicotinate + 5-Phospho-alpha-D-ribose 1-diphosphate ⇌ Nicotinate D-ribonucleotide + Diphosphate  (cytosol)
Subsystem: Nicotinate and nicotinamide metabolism

1. Ammomnium proton dissociation
   H+ + Ammonia ⇌ Ammonium  (cytosol)
   Genes: none (spontaneous)
Subsystem: Other

1. PAPSSH, EC 3.6.2.2
   2 H+ + Adenosine 3',5'-bisphosphate + Sulfate ⇌ H2O + 3'-Phosphoadenylyl sulfate  (cytosol)
Subsystem: Sulfur metabolism

1. Polyphosphate utilization  GDP dependent
   47 GDP + Polyphosphate 50 → 47 GTP + Inorganic triphosphate  (cytosol)
2. Polyphosphate kinase  PolyP synthesis
   47 ATP + Inorganic triphosphate ⇌ 47 ADP + Polyphosphate 50  (cytosol)
Subsystem: Inorganic polyphosphates metabolism

1. Superoxide dismutase, EC 1.15.1.1
   2 H+ + 2 Superoxide anion → Hydrogen peroxide + O2  (cytosol)
   Genes: anvio_prot_seqs_1199
Subsystem: ROS Detoxification

1. Hydrogen peroxide reductase (thioredoxin), EC 1.11.1.15, 1.11.1.16
   Hydrogen peroxide + Reduced thioredoxin → 2 H2O + Oxidized thioredoxin  (cytosol)
   Genes: anvio_prot_seqs_2124 or anvio_prot_seqs_500
2. Pantothenate synthase
   Beta-Alanine + ATP + (R)-Pantoate → AMP + (R)-Pantothenate + Diphosphate + H+  (cytosol)
Subsystem: Cofactor and Prosthetic Group Metabolism

1. UACCpts
   H2O [cytosol] + Phosphoenolpyruvate [cytosol] + UDP-N-acetyl-3-O-(1-carboxyvinyl)-D-glucosamine [extracellular space] → 3 H+ [cytosol] + Phosphate [cytosol] + Pyruvate [cytosol] + UDP-N-acetyl-3-O-(1-carboxyvinyl)-D-glucosamine [cytosol]
Subsystem: PEP-dependent transporter

1. UAGHD
   H+ + NADH + UDP-N-acetyl-3-O-(1-carboxyvinyl)-D-glucosamine → NAD+ + UDP-N-acetylmuramate  (cytosol)
Subsystem: Amino sugar and nucleotide sugar metabolism

1. ATP maintenance requirement, EC 3.6.1.15, 3.6.1.3, 3.6.1.5
   ATP + H2O → ADP + H+ + Phosphate  (cytosol)
Subsystem: Biomass and maintenance functions

1. D-alanine transaminase, EC 2.6.1.21
   2-Oxoglutarate + D-Alanine ⇌ D-Glutamate + Pyruvate  (cytosol)
Subsystem: Stickland Reaction

1. Isocitrate dehydrogenase (NAD), EC 1.1.1.286, 1.1.1.41
   Isocitrate + NAD+ ⇌ 2-Oxoglutarate + CO2 + NADH  (cytosol)
Subsystem: Citrate cycle (TCA cycle)

1. Oxalate decarboxylase, EC 4.1.1.2
   H+ + Oxalate → CO2 + Formate  (cytosol)
Subsystem: Photorespiration/Glyoxylate Degredation

1. Pyruvate carboxylase, EC 6.4.1.1
   ATP + Bicarbonate + Pyruvate → ADP + H+ + Oxaloacetate + Phosphate  (cytosol)
Subsystem: TCA cycle

1. Acid phosphatase (FMN), EC 3.1.3.102, 3.1.3.2
   FMN C17H19N4O9P + H2O → Phosphate + Riboflavin C17H20N4O6  (cytosol)
Subsystem: Riboflavin metabolism

1. 3-oxoacid CoA-transferase (Succinyl-CoA: acetoacetate), EC 2.8.3.5
   Acetoacetate + Succinyl-CoA ⇌ Acetoacetyl-CoA + Succinate  (cytosol)
2. Isobutyryl-CoA mutase, EC 5.4.99.13
   Butanoyl-CoA ⇌ Isobutyryl-CoA  (cytosol)
Subsystem: Central Metabolism

1. 2-oxoisovalerate dehydrogenase (acylating; 3-methyl-2-oxobutanoate), EC 1.2.1.25
   3-Methyl-2-oxobutanoate + CoA + NAD+ → CO2 + Isobutyryl-CoA + NADH  (cytosol)
Subsystem: Valine, leucine and isoleucine degradation